Metabolic pathways - Alkalihalophilus pseudofirmus (part 7 of 8)
KEGG pathway bpf01100
Organism: Alkalihalophilus pseudofirmus (Prokaryotes > Bacteria > Bacilli > Alkalihalophilus)
The steps and any description are KEGG's general ones. This genome's genes are matched to them by orthology.

Further reactions
  L-Lysine <=> (3S)-3,6-Diaminohexanoate (R00461, EC 5.4.3.2). Catalysed by lysine 2,3-aminomutase: yodO (BpOF4_18615).
  D-Lysine <=> 6-Amino-2-oxohexanoate. D-Lysine + 2-Oxo acid <=> 6-Amino-2-oxohexanoate + D-Amino acid (R02851, EC 2.6.1.21). Catalysed by D-alanine transaminase: dat.
  L-Serine <=> Dehydroalanine. L-Serine <=> Dehydroalanine + H2O (R00590, EC 4.3.1.17). Catalysed by L-serine dehydratase: sdaA, sdaB.
  L-Serine <=> 5,10-Methylenetetrahydromethanopterin. L-Serine + 5,6,7,8-Tetrahydromethanopterin <=> 5,10-Methylenetetrahydromethanopterin + Glycine + H2O (R09099, EC 2.1.2.1). Catalysed by glycine hydroxymethyltransferase: glyA.
  Chitobiose <=> N-Acetyl-D-glucosamine. Chitobiose + H2O <=> 2 N-Acetyl-D-glucosamine (R00022, EC 3.2.1.52). Catalysed by beta-N-acetylhexosaminidase: nagZ (BpOF4_17905).
  Uroporphyrinogen I <=> Coproporphyrinogen I. Uroporphyrinogen I <=> Coproporphyrinogen I + 4 CO2 (R04972, EC 4.1.1.37). Catalysed by uroporphyrinogen decarboxylase: hemE.
  Heme <=> Heme O. Heme + H2O + trans,trans-Farnesyl diphosphate <=> Heme O + Diphosphate (R07411, EC 2.5.1.141). Catalysed by heme o synthase: ctaB (BpOF4_00920).
  Heme O <=> Heme A. Heme O + H2O + 2 Acceptor <=> Heme A + 2 Reduced acceptor (R07412, EC 1.17.99.9). Catalysed by heme a synthase: ctaA (BpOF4_00930).
  Hydroxyproline <=> L-1-Pyrroline-3-hydroxy-5-carboxylate. Hydroxyproline + NAD+ <=> L-1-Pyrroline-3-hydroxy-5-carboxylate + NADH + H+ (R03291, EC 1.5.1.2). Catalysed by pyrroline-5-carboxylate reductase: proC, proI.
  Hydroxyproline <=> L-1-Pyrroline-3-hydroxy-5-carboxylate. Hydroxyproline + NADP+ <=> L-1-Pyrroline-3-hydroxy-5-carboxylate + NADPH + H+ (R03293, EC 1.5.1.2). Catalysed by pyrroline-5-carboxylate reductase: proC, proI.
  alpha-D-Ribose 1-phosphate <=> D-Ribose 5-phosphate (R01057, EC 5.4.2.2, 5.4.2.7). Catalysed by phosphoglucomutase: pgcA; phosphopentomutase: deoB (BpOF4_14755).
  UMP <=> UTP. UTP + H2O <=> UMP + Diphosphate (R00662, EC 3.6.1.-). Catalysed by nucleoside triphosphate pyrophosphatase: BpOF4_02830.
  UMP <=> Uridine. UMP + H2O <=> Uridine + Orthophosphate (R00963, EC 3.1.3.5, 3.1.3.-). Catalysed by 5'-nucleotidase: yunD; 2',3'-cyclic-nucleotide 2'-phosphodiesterase / 3'-nucleotidase / 5'-nucleotidase: BpOF4_05925; pyrimidine 5'-nucleotidase: BpOF4_13975; 5'-nucleotidase / UDP-sugar diphosphatase: BpOF4_05935, ushA.
  UMP <=> Uracil. UMP + Diphosphate <=> Uracil + 5-Phospho-alpha-D-ribose 1-diphosphate (R00966, EC 2.4.2.9). Catalysed by uracil phosphoribosyltransferase: upp (BpOF4_06905); pyrimidine operon attenuation protein / uracil phosphoribosyltransferase: pyrR (BpOF4_00560).
  UMP <=> Uridine. UTP + Uridine <=> UDP + UMP (R00967). Catalysed by uridine kinase: BpOF4_11905.
  UMP <=> Uridine. GTP + Uridine <=> GDP + UMP (R00968, EC 2.7.1.48). Catalysed by uridine kinase: BpOF4_11905.
  UMP <=> Uridine. ITP + Uridine <=> IDP + UMP (R00970). Catalysed by uridine kinase: BpOF4_11905.
  UMP <=> Uridine. dGTP + Uridine <=> dGDP + UMP (R01880). Catalysed by uridine kinase: BpOF4_11905.
  UMP <=> Uridine. dTTP + Uridine <=> dTDP + UMP (R02097). Catalysed by uridine kinase: BpOF4_11905.
  UMP <=> Uridine. dCTP + Uridine <=> dCDP + UMP (R02327). Catalysed by uridine kinase: BpOF4_11905.
  UMP <=> Uridine. dUTP + Uridine <=> dUDP + UMP (R02332). Catalysed by uridine kinase: BpOF4_11905.
  Thiamin diphosphate <=> Thiamin monophosphate. Thiamin diphosphate + H2O <=> Thiamin monophosphate + Orthophosphate (R00615, EC 3.6.1.-). Catalysed by ribosome biogenesis GTPase / thiamine phosphate phosphatase: rsgA.
  Thiamin diphosphate <=> Thiamin triphosphate. Thiamin diphosphate + ADP <=> Thiamin triphosphate + AMP (R11319, EC 2.7.4.3). Catalysed by adenylate kinase: adk.
  Inositol 1-phosphate <=> myo-Inositol. Inositol 1-phosphate + H2O <=> myo-Inositol + Orthophosphate (R01185, EC 3.1.3.25). Catalysed by myo-inositol-1(or 4)-monophosphatase: suhB.
  Menaquinone <=> Menaquinol. Menaquinone + H+ + NADH <=> Menaquinol + NAD+ (R02964, EC 1.6.5.2). Catalysed by NAD(P)H dehydrogenase (quinone): wrbA (BpOF4_09095), wrbA (BpOF4_18640).
  4-Hydroxybenzoate <=> 3,4-Dihydroxybenzoate. 4-Hydroxybenzoate + Oxygen + NADPH + H+ <=> 3,4-Dihydroxybenzoate + NADP+ + H2O (R01298, EC 1.14.13.2). Catalysed by p-hydroxybenzoate 3-monooxygenase: BpOF4_12580.
  2-Polyprenyl-6-methoxy-1,4-benzoquinone <=> 2-Polyprenyl-3-methyl-6-methoxy-1,4-benzoquinone. 2-Polyprenyl-6-methoxy-1,4-benzoquinone + S-Adenosyl-L-methionine <=> 2-Polyprenyl-3-methyl-6-methoxy-1,4-benzoquinone + S-Adenosyl-L-homocysteine (R08774). Catalysed by demethylmenaquinone methyltransferase / 2-methoxy-6-polyprenyl-1,4-benzoquinol methylase: ubiE.
  Links Ubiquinol and Ubiquinone. 2 Ubiquinol + Oxygen + 4 H+ <=> 2 Ubiquinone + 2 H2O + 4 H+ (R11325, EC 7.1.1.7). Catalysed by cytochrome bd ubiquinol oxidase subunit I: cbdA (BpOF4_09310), cydA (BpOF4_10590); cytochrome bd ubiquinol oxidase subunit II: cbdB (BpOF4_09315), cydB (BpOF4_10585).
  meso-2,6-Diaminoheptanedioate <=> UDP-N-acetylmuramoyl-L-alanyl-gamma-D-glutamyl-meso-2,6-diaminopimelate. ATP + UDP-N-acetylmuramoyl-L-alanyl-D-glutamate + meso-2,6-Diaminoheptanedioate <=> ADP + Orthophosphate + UDP-N-acetylmuramoyl-L-alanyl-gamma-D-glutamyl-meso-2,6-diaminopimelate (R02788, EC 6.3.2.13). Catalysed by UDP-N-acetylmuramoyl-L-alanyl-D-glutamate--2,6-diaminopimelate ligase: murE (BpOF4_00700).
  UDP-N-acetylmuramoyl-L-alanyl-gamma-D-glutamyl-meso-2,6-diaminopimelate <=> UDP-N-acetylmuramoyl-L-alanyl-D-glutamyl-6-carboxy-L-lysyl-D-alanyl-D-alanine. ATP + UDP-N-acetylmuramoyl-L-alanyl-gamma-D-glutamyl-meso-2,6-diaminopimelate + D-Alanyl-D-alanine <=> ADP + Orthophosphate + UDP-N-acetylmuramoyl-L-alanyl-D-glutamyl-6-carboxy-L-lysyl-D-alanyl-D-alanine (R04617, EC 6.3.2.10). Catalysed by UDP-N-acetylmuramoyl-tripeptide--D-alanyl-D-alanine ligase: murF (BpOF4_00695).
  UDP-N-acetylmuramoyl-L-alanyl-D-glutamyl-6-carboxy-L-lysyl-D-alanyl-D-alanine <=> Undecaprenyl-diphospho-N-acetylmuramoyl-L-alanyl-D-glutamyl-meso-2,6-diaminopimeloyl-D-alanyl-D-alanine. UDP-N-acetylmuramoyl-L-alanyl-D-glutamyl-6-carboxy-L-lysyl-D-alanyl-D-alanine + di-trans,poly-cis-Undecaprenyl phosphate <=> UMP + Undecaprenyl-diphospho-N-acetylmuramoyl-L-alanyl-D-glutamyl-meso-2,6-diaminopimeloyl-D-alanyl-D-alanine (R05630, EC 2.7.8.13). Catalysed by phospho-N-acetylmuramoyl-pentapeptide-transferase: mraY (BpOF4_00690).
  Undecaprenyl-diphospho-N-acetylmuramoyl-L-alanyl-D-glutamyl-meso-2,6-diaminopimeloyl-D-alanyl-D-alanine <=> Undecaprenyl-diphospho-N-acetylmuramoyl-(N-acetylglucosamine)-L-alanyl-D-glutamyl-meso-2,6-diaminopimeloyl-D-alanyl-D-alanine. Undecaprenyl-diphospho-N-acetylmuramoyl-L-alanyl-D-glutamyl-meso-2,6-diaminopimeloyl-D-alanyl-D-alanine + UDP-N-acetyl-alpha-D-glucosamine <=> Undecaprenyl-diphospho-N-acetylmuramoyl-(N-acetylglucosamine)-L-alanyl-D-glutamyl-meso-2,6-diaminopimeloyl-D-alanyl-D-alanine + UDP (R05032, EC 2.4.1.227). Catalysed by UDP-N-acetylglucosamine--N-acetylmuramyl-(pentapeptide) pyrophosphoryl-undecaprenol N-acetylglucosamine transferase: murG (BpOF4_00675).
  Sucrose <=> D-Glucose + D-Fructose. Sucrose + H2O <=> D-Fructose + D-Glucose (R00801, EC 3.2.1.10, 3.2.1.20, 3.2.1.26). Catalysed by oligo-1,6-glucosidase: BpOF4_02345, BpOF4_04655; alpha-glucosidase: BpOF4_07420; beta-fructofuranosidase: sacA (BpOF4_07355).
  alpha,alpha'-Trehalose 6-phosphate <=> D-Glucose. H2O + alpha,alpha'-Trehalose 6-phosphate <=> D-Glucose + D-Glucose 6-phosphate (R00837, EC 3.2.1.93). Catalysed by trehalose-6-phosphate hydrolase: BpOF4_10350.
  Cellobiose <=> D-Glucose. Cellobiose + H2O <=> 2 D-Glucose (R00306, EC 3.2.1.21). Catalysed by beta-glucosidase: BpOF4_18015.
  Cellodextrin <=> Cellobiose. Cellodextrin + (n-2) H2O <=> (n-2) D-Glucose + Cellobiose (R02887, EC 3.2.1.21). Catalysed by beta-glucosidase: BpOF4_18015.
  beta-D-Glucoside <=> D-Glucose. beta-D-Glucoside + H2O <=> D-Glucose + ROH (R03527, EC 3.2.1.21). Catalysed by beta-glucosidase: BpOF4_18015.
  D-Glucuronolactone <=> D-Glucarate. D-Glucuronolactone + NAD+ + 2 H2O <=> D-Glucarate + NADH + H+ (R02957, EC 1.2.1.3). Catalysed by aldehyde dehydrogenase (NAD+): ywdH, aldD, BpOF4_16920.
  2,5-Dioxopentanoate <=> 2-Oxoglutarate. 2,5-Dioxopentanoate + NAD+ + H2O <=> 2-Oxoglutarate + NADH + H+ (R11768, EC 1.2.1.-). Catalysed by alpha-ketoglutaric semialdehyde dehydrogenase: BpOF4_21524.
  O-Succinyl-L-homoserine <=> 2-Oxobutanoate. O-Succinyl-L-homoserine + H2O <=> 2-Oxobutanoate + Succinate + Ammonia (R00999, EC 2.5.1.48). Catalysed by cystathionine gamma-synthase: metC, metB.
  O-Succinyl-L-homoserine <=> L-Homocysteine. O-Succinyl-L-homoserine + Hydrogen sulfide <=> L-Homocysteine + Succinate (R01288, EC 2.5.1.48). Catalysed by cystathionine gamma-synthase: metC, metB.
  Indole-3-acetaldehyde <=> Indole-3-acetate. Indole-3-acetaldehyde + NAD+ + H2O <=> Indole-3-acetate + NADH + H+ (R02678, EC 1.2.1.3). Catalysed by aldehyde dehydrogenase (NAD+): ywdH, aldD, BpOF4_16920.
  L-Tryptophan <=> Indolepyruvate. L-Tryptophan + H2O + Oxygen <=> Indolepyruvate + Ammonia + Hydrogen peroxide (R00677, EC 1.4.3.2). Catalysed by L-amino-acid oxidase: BpOF4_04265.
  (Indol-3-yl)acetamide <=> Indole-3-acetate. (Indol-3-yl)acetamide + H2O <=> Indole-3-acetate + Ammonia (R03096, EC 3.5.1.4). Catalysed by amidase: BpOF4_10395.
  L-Formylkynurenine <=> Formylanthranilate. L-Formylkynurenine + H2O <=> Formylanthranilate + L-Alanine (R03936, EC 3.7.1.3). Catalysed by kynureninase: kynU.
  Formylanthranilate <=> Anthranilate. Formylanthranilate + H2O <=> Formate + Anthranilate (R00988, EC 3.5.1.9). Catalysed by arylformamidase: kynB.
  Anthranilate <=> L-Kynurenine. L-Kynurenine + H2O <=> Anthranilate + L-Alanine (R00987, EC 3.7.1.3). Catalysed by kynureninase: kynU.
  3-Hydroxyanthranilate <=> Cinnavalininate. 2 3-Hydroxyanthranilate + 4 Oxygen <=> Cinnavalininate + 2 Superoxide + 2 Hydrogen peroxide + 2 H+ (R02670, EC 1.11.1.21, 1.11.1.6). Catalysed by catalase: katE (BpOF4_07610), katB (BpOF4_10530); catalase-peroxidase: katG.
  Nicotinate D-ribonucleotide <=> Nicotinate. Nicotinate D-ribonucleotide + Diphosphate + ADP + Orthophosphate <=> Nicotinate + 5-Phospho-alpha-D-ribose 1-diphosphate + ATP + H2O + H+ (R01724, EC 6.3.4.21). Catalysed by nicotinate phosphoribosyltransferase: pncB (BpOF4_03875), BpOF4_12060.
  Nicotinate D-ribonucleotide <=> Nicotinate D-ribonucleoside. Nicotinate D-ribonucleotide + H2O <=> Nicotinate D-ribonucleoside + Orthophosphate (R03346, EC 3.1.3.5). Catalysed by 5'-nucleotidase: yunD; 2',3'-cyclic-nucleotide 2'-phosphodiesterase / 3'-nucleotidase / 5'-nucleotidase: BpOF4_05925; 5'-nucleotidase / UDP-sugar diphosphatase: BpOF4_05935, ushA.
  Nicotinate D-ribonucleoside <=> Nicotinate. Nicotinate D-ribonucleoside + Orthophosphate <=> Nicotinate + alpha-D-Ribose 1-phosphate + H+ (R02295, EC 2.4.2.1). Catalysed by purine-nucleoside phosphorylase: punA.
  NAD+ <=> NADP+. ATP + NAD+ <=> ADP + NADP+ (R00104, EC 2.7.1.23). Catalysed by NAD+ kinase: ppnK (BpOF4_01850), ppnK (BpOF4_03535).
  dGDP <=> dGTP. dGTP + Pyruvate <=> dGDP + Phosphoenolpyruvate (R01858, EC 2.7.1.40). Catalysed by pyruvate kinase: pykA.
  dGDP <=> dGMP. ATP + dGMP <=> ADP + dGDP (R02090, EC 2.7.4.8). Catalysed by guanylate kinase: BpOF4_00460.
  dCDP <=> dCMP. ATP + dCMP <=> ADP + dCDP (R01665, EC 2.7.4.25). Catalysed by CMP/dCMP kinase: cmk.
  4-Methyl-2-oxopentanoate <=> L-Leucine. L-Leucine + H2O + NAD+ <=> 4-Methyl-2-oxopentanoate + Ammonia + NADH + H+ (R01088, EC 1.4.1.9). Catalysed by leucine dehydrogenase: bcdA.
  Links Enzyme N6-(lipoyl)lysine + 4-Methyl-2-oxopentanoate and [Dihydrolipoyllysine-residue (2-methylpropanoyl)transferase] S-(3-methylbutanoyl)dihydrolipoyllysine. 4-Methyl-2-oxopentanoate + Enzyme N6-(lipoyl)lysine <=> [Dihydrolipoyllysine-residue (2-methylpropanoyl)transferase] S-(3-methylbutanoyl)dihydrolipoyllysine + CO2 (R01702, EC 1.2.4.4). Catalysed by 2-oxoisovalerate dehydrogenase E1 component subunit alpha: bfmBAA; 2-oxoisovalerate dehydrogenase E1 component subunit beta: bfmBAB.
  L-Alanine <=> Pyruvate. L-Alanine + NAD+ + H2O <=> Pyruvate + Ammonia + NADH + H+ (R00396, EC 1.4.1.1). Catalysed by alanine dehydrogenase: ald (BpOF4_09775), spoVN (BpOF4_19385).
  L-Alanine <=> D-Alanine (R00401, EC 5.1.1.1). Catalysed by alanine racemase: alr (BpOF4_09770).
  2,3-Dihydroxytoluene <=> 2-Hydroxy-6-keto-2,4-heptadienoate. 2,3-Dihydroxytoluene + Oxygen <=> 2-Hydroxy-6-keto-2,4-heptadienoate (R04089, EC 1.13.11.2). Catalysed by catechol 2,3-dioxygenase: BpOF4_17485.
  N(omega)-Hydroxyarginine <=> Nitric oxide. 2 N(omega)-Hydroxyarginine + Reduced flavodoxin + 2 Oxygen <=> 2 L-Citrulline + 2 Nitric oxide + Oxidized flavodoxin + 2 H2O (R11713, EC 1.14.14.47). Catalysed by nitric-oxide synthase, bacterial: nos (BpOF4_10365).
  4-Guanidinobutanamide <=> 4-Guanidinobutanoate. 4-Guanidinobutanamide + H2O <=> 4-Guanidinobutanoate + Ammonia (R03180, EC 3.5.1.4). Catalysed by amidase: BpOF4_10395.
  D-Arginine <=> 5-Guanidino-2-oxopentanoate. D-Arginine + 2-Oxo acid <=> 5-Guanidino-2-oxopentanoate + D-Amino acid (R02924, EC 2.6.1.21). Catalysed by D-alanine transaminase: dat.
  L-Arginine <=> N(omega)-Hydroxyarginine. 2 L-Arginine + 2 Reduced flavodoxin + 2 Oxygen <=> 2 N(omega)-Hydroxyarginine + 2 Oxidized flavodoxin + 2 H2O (R11712, EC 1.14.14.47). Catalysed by nitric-oxide synthase, bacterial: nos.
  L-Citrulline <=> L-Arginine. 2 L-Arginine + 3 Reduced flavodoxin + 4 Oxygen <=> 2 L-Citrulline + 2 Nitric oxide + 3 Oxidized flavodoxin + 4 H2O (R11711, EC 1.14.14.47). Catalysed by nitric-oxide synthase, bacterial: nos.
  Indole <=> L-Tryptophan. L-Serine + Indole <=> L-Tryptophan + H2O (R00674, EC 4.2.1.20). Catalysed by tryptophan synthase alpha chain: trpA; tryptophan synthase beta chain: trpB.
  Pyridoxamine phosphate <=> Pyridoxamine. ATP + Pyridoxamine <=> ADP + Pyridoxamine phosphate (R02493, EC 2.7.1.35). Catalysed by pyridoxine kinase: thiD2.
  D-Gluconic acid <=> 6-Phospho-D-gluconate. ATP + D-Gluconic acid <=> ADP + 6-Phospho-D-gluconate (R01737, EC 2.7.1.12). Catalysed by gluconokinase: gntK (BpOF4_01180).
  O-Phospho-L-serine <=> L-Cysteine. O-Phospho-L-serine + Hydrogen sulfide <=> L-Cysteine + Orthophosphate (R07274, EC 2.5.1.47). Catalysed by cysteine synthase: cysK.
  Thiamine <=> 5-(2-Hydroxyethyl)-4-methylthiazole + 4-Amino-5-hydroxymethyl-2-methylpyrimidine. Thiamine + H2O <=> 4-Amino-5-hydroxymethyl-2-methylpyrimidine + 5-(2-Hydroxyethyl)-4-methylthiazole + H+ (R02133, EC 3.5.99.2). Catalysed by thiaminase (transcriptional activator TenA): tenA (BpOF4_13155).
  N-Formyl-4-amino-5-aminomethyl-2-methylpyrimidine <=> 4-Amino-5-aminomethyl-2-methylpyrimidine. N-Formyl-4-amino-5-aminomethyl-2-methylpyrimidine + H2O <=> 4-Amino-5-aminomethyl-2-methylpyrimidine + Formate (R11313, EC 3.5.1.-). Catalysed by formylaminopyrimidine deformylase: argE (BpOF4_13160).
  4-Amino-5-aminomethyl-2-methylpyrimidine <=> 4-Amino-5-hydroxymethyl-2-methylpyrimidine. 4-Amino-5-aminomethyl-2-methylpyrimidine + H2O <=> 4-Amino-5-hydroxymethyl-2-methylpyrimidine + Ammonia (R09993, EC 3.5.99.2). Catalysed by thiaminase (transcriptional activator TenA): tenA.
  Tryptamine <=> Indole-3-acetaldehyde. Tryptamine + H2O + Oxygen <=> Indole-3-acetaldehyde + Ammonia + Hydrogen peroxide (R02173, EC 1.4.3.4). Catalysed by monoamine oxidase: BpOF4_04265.
  Thymine <=> Thymidine. Thymidine + Orthophosphate <=> Thymine + 2-Deoxy-D-ribose 1-phosphate (R01570, EC 2.4.2.2). Catalysed by pyrimidine-nucleoside phosphorylase: BpOF4_14775.
  Thymidine <=> dTMP. ATP + Thymidine <=> ADP + dTMP (R01567, EC 2.7.1.21). Catalysed by thymidine kinase: tdk (BpOF4_06980).
  dTTP <=> dTMP. dTTP + H2O <=> dTMP + Diphosphate (R11323, EC 3.6.1.-). Catalysed by nucleoside triphosphate pyrophosphatase: BpOF4_02830.
  Thymidine <=> dTMP. dTMP + H2O <=> Thymidine + Orthophosphate (R01569, EC 3.1.3.5, 3.1.3.-). Catalysed by 5'-nucleotidase: yunD; 2',3'-cyclic-nucleotide 2'-phosphodiesterase / 3'-nucleotidase / 5'-nucleotidase: BpOF4_05925; pyrimidine 5'-nucleotidase: BpOF4_13975; 5'-nucleotidase / UDP-sugar diphosphatase: BpOF4_05935, ushA.
  7,8-Diaminononanoate <=> 8-Amino-7-(carboxyamino)nonanoate. 7,8-Diaminononanoate + CO2 <=> 8-Amino-7-(carboxyamino)nonanoate (R12933, EC 6.3.3.3). Catalysed by dethiobiotin synthetase: bioD.
  3-Hydroxypimeloyl-CoA <=> 3-Oxopimeloyl-CoA. 3-Hydroxypimeloyl-CoA + NAD+ <=> 3-Oxopimeloyl-CoA + NADH + H+ (R05305, EC 1.1.1.35). Catalysed by 3-hydroxyacyl-CoA dehydrogenase: fadB.
  3-Oxopimeloyl-CoA <=> Glutaryl-CoA. 3-Oxopimeloyl-CoA + CoA <=> Glutaryl-CoA + Acetyl-CoA (R05586, EC 2.3.1.16). Catalysed by acetyl-CoA acyltransferase: fadA, BpOF4_18515.
  Biotin <=> Biotinyl-5'-AMP. ATP + Biotin <=> Diphosphate + Biotinyl-5'-AMP (R01074, EC 6.3.4.15). Catalysed by BirA family transcriptional regulator, biotin operon repressor / biotin---[acetyl-CoA-carboxylase] ligase: birA (BpOF4_15590).
  Biotinyl-5'-AMP <=> Holo-[carboxylase]. Biotinyl-5'-AMP + Apo-[carboxylase] <=> AMP + Holo-[carboxylase] (R05145, EC 6.3.4.15). Catalysed by BirA family transcriptional regulator, biotin operon repressor / biotin---[acetyl-CoA-carboxylase] ligase: birA.
  Allantoate <=> (S)-Ureidoglycine. Allantoate + H2O <=> (S)-Ureidoglycine + Ammonia + CO2 (R02423, EC 3.5.3.9). Catalysed by allantoate deiminase: amaB, BpOF4_10235.
  Urea <=> HCO3-. Urea + 2 H2O <=> HCO3- + 2 Ammonia (R13420, EC 3.5.1.5). Catalysed by urease subunit alpha: ureC (BpOF4_09380); urease subunit beta: ureB (BpOF4_09385); urease subunit gamma: ureA (BpOF4_09390).
  HCO3- <=> CO2. HCO3- + H+ <=> CO2 + H2O (R10092, EC 4.2.1.1). Catalysed by carbonic anhydrase: canB1 (BpOF4_04095), canB2 (BpOF4_04715), canB3 (BpOF4_13475); carbonic anhydrase: canA (BpOF4_17475).
  Starch <=> Dextrin. Starch <=> Dextrin + Maltose (R02112, EC 3.2.1.133). Catalysed by cyclomaltodextrinase / maltogenic alpha-amylase / neopullulanase: BpOF4_02350, BpOF4_06665.
  Cyclomaltodextrin <=> Maltodextrin. Cyclomaltodextrin + H2O <=> Maltodextrin (R03122, EC 3.2.1.54). Catalysed by cyclomaltodextrinase / maltogenic alpha-amylase / neopullulanase: BpOF4_02350, BpOF4_06665.
  Maltodextrin <=> Maltose. Maltodextrin + H2O <=> Maltose (R11262, EC 3.2.1.133). Catalysed by cyclomaltodextrinase / maltogenic alpha-amylase / neopullulanase: BpOF4_02350, BpOF4_06665.
  Maltose <=> D-Glucose. Maltose + H2O <=> 2 D-Glucose (R00028, EC 3.2.1.20). Catalysed by alpha-glucosidase: BpOF4_07420.
  S-Adenosyl-L-homocysteine <=> S-Inosyl-L-homocysteine. S-Adenosyl-L-homocysteine + H2O <=> S-Inosyl-L-homocysteine + Ammonia (R00193, EC 3.5.4.28). Catalysed by 5-methylthioadenosine/S-adenosylhomocysteine deaminase: BpOF4_15630, BpOF4_18180.
  Tetrahydrobiopterin <=> 7,8-Dihydrobiopterin. Tetrahydrobiopterin + NADP+ <=> 7,8-Dihydrobiopterin + NADPH + H+ (R11765, EC 1.5.1.3). Catalysed by dihydrofolate reductase: dhfR.
  Naringenin <=> Naringenin 7-O-beta-D-glucoside. Naringenin 7-O-beta-D-glucoside + H2O <=> Naringenin + beta-D-Glucose (R13081, EC 3.2.1.21). Catalysed by beta-glucosidase: BpOF4_18015.
  Tyramine <=> 4-Hydroxyphenylacetaldehyde. Tyramine + H2O + Oxygen <=> 4-Hydroxyphenylacetaldehyde + Ammonia + Hydrogen peroxide (R02382, EC 1.4.3.4). Catalysed by monoamine oxidase: BpOF4_04265.
  L-2,4-Diaminobutanoate <=> 1,3-Diaminopropane. L-2,4-Diaminobutanoate <=> 1,3-Diaminopropane + CO2 (R07650, EC 4.1.1.86). Catalysed by L-2,4-diaminobutyrate decarboxylase: BpOF4_16305.
  Ectoine <=> 5-Hydroxyectoine. Ectoine + 2-Oxoglutarate + Oxygen <=> 5-Hydroxyectoine + Succinate + CO2 (R08050, EC 1.14.11.55). Catalysed by ectoine hydroxylase: ectD (BpOF4_12395).
  (S)-4-Hydroxymandelonitrile <=> Dhurrin. Dhurrin + H2O <=> (S)-4-Hydroxymandelonitrile + beta-D-Glucose (R10035, EC 3.2.1.21). Catalysed by beta-glucosidase: BpOF4_18015.
  Reduced FMN <=> FMN. Reduced FMN + NADP+ <=> FMN + NADPH + H+ (R05706, EC 1.5.1.39). Catalysed by FMN reductase [NAD(P)H]: BpOF4_02425.
  Reduced FMN <=> Dimethylbenzimidazole. Reduced FMN + Oxygen <=> Dimethylbenzimidazole + D-Erythrose 4-phosphate + H2O (R09083, EC 1.13.11.79). Catalysed by 5,6-dimethylbenzimidazole synthase: BpOF4_04650.
  Reduced FMN <=> Prenylated FMNH2. Dimethylallyl phosphate + Reduced FMN <=> Prenylated FMNH2 + Orthophosphate (R11225, EC 2.5.1.129). Catalysed by flavin prenyltransferase: BpOF4_15410.
  S-(Hydroxymethyl)glutathione <=> S-Formylglutathione. S-(Hydroxymethyl)glutathione + NAD+ <=> S-Formylglutathione + NADH + H+ (R06983, EC 1.1.1.284). Catalysed by S-(hydroxymethyl)glutathione dehydrogenase / alcohol dehydrogenase: bfaD, adhB.
  Molybdoenzyme molybdenum cofactor <=> Guanylyl molybdenum cofactor. Molybdoenzyme molybdenum cofactor + GTP <=> Guanylyl molybdenum cofactor + Diphosphate (R11581, EC 2.7.7.77). Catalysed by molybdenum cofactor guanylyltransferase: mobA (BpOF4_02755).
  Dopamine <=> 3,4-Dihydroxyphenylacetaldehyde. Dopamine + H2O + Oxygen <=> 3,4-Dihydroxyphenylacetaldehyde + Ammonia + Hydrogen peroxide (R04300, EC 1.4.3.4). Catalysed by monoamine oxidase: BpOF4_04265.
  3-Methoxytyramine <=> 3-Methoxy-4-hydroxyphenylacetaldehyde. 3-Methoxytyramine + H2O + Oxygen <=> 3-Methoxy-4-hydroxyphenylacetaldehyde + Hydrogen peroxide + Ammonia (R04890, EC 1.4.3.4). Catalysed by monoamine oxidase: BpOF4_04265.
  5-Oxoproline <=> L-Glutamate. ATP + 5-Oxoproline + 2 H2O <=> ADP + Orthophosphate + L-Glutamate (R00251, EC 3.5.2.9). Catalysed by 5-oxoprolinase (ATP-hydrolysing) subunit A: BpOF4_10180.
  Propanoate <=> Propanoyl-CoA. ATP + Propanoate + CoA <=> AMP + Diphosphate + Propanoyl-CoA (R00925, EC 6.2.1.1). Catalysed by acetyl-CoA synthetase: acsA, acsA2.
  Propanoate <=> Propanoyl-CoA. Acetyl-CoA + Propanoate <=> Acetate + Propanoyl-CoA (R00928, EC 2.8.3.1). Catalysed by propionate CoA-transferase: BpOF4_16095.
  Propanoate <=> Propanoyl phosphate. ATP + Propanoate <=> ADP + Propanoyl phosphate (R01353, EC 2.7.2.1). Catalysed by acetate kinase: ackA.
  D-Tagatose 6-phosphate <=> D-Tagatose 1,6-bisphosphate. D-Tagatose 6-phosphate + ATP <=> D-Tagatose 1,6-bisphosphate + ADP (R03236, EC 2.7.1.11). Catalysed by 6-phosphofructokinase 1: pfkA.
  D-Tagatose 6-phosphate <=> D-Tagatose 1,6-bisphosphate. CTP + D-Tagatose 6-phosphate <=> CDP + D-Tagatose 1,6-bisphosphate (R03237, EC 2.7.1.11). Catalysed by 6-phosphofructokinase 1: pfkA.
  D-Tagatose 6-phosphate <=> D-Tagatose 1,6-bisphosphate. UTP + D-Tagatose 6-phosphate <=> UDP + D-Tagatose 1,6-bisphosphate (R03238, EC 2.7.1.11). Catalysed by 6-phosphofructokinase 1: pfkA.
  D-Tagatose 6-phosphate <=> D-Tagatose 1,6-bisphosphate. ITP + D-Tagatose 6-phosphate <=> IDP + D-Tagatose 1,6-bisphosphate (R03239, EC 2.7.1.11). Catalysed by 6-phosphofructokinase 1: pfkA.
  myo-Inositol 4-phosphate <=> myo-Inositol. myo-Inositol 4-phosphate + H2O <=> myo-Inositol + Orthophosphate (R01186, EC 3.1.3.25). Catalysed by myo-inositol-1(or 4)-monophosphatase: suhB.
  4-Aminobutyraldehyde <=> 4-Aminobutanoate. 4-Aminobutyraldehyde + NADP+ + H2O <=> 4-Aminobutanoate + NADPH + H+ (R01986, EC 1.2.1.3). Catalysed by aldehyde dehydrogenase (NAD+): ywdH, aldD, BpOF4_16920.
  4-Aminobutyraldehyde <=> 4-Aminobutanoate. 4-Aminobutyraldehyde + NAD+ + H2O <=> 4-Aminobutanoate + NADH + H+ (R02549, EC 1.2.1.3). Catalysed by aldehyde dehydrogenase (NAD+): ywdH, aldD, BpOF4_16920.
  Putrescine <=> N-Acetylputrescine. Acetyl-CoA + Putrescine <=> CoA + N-Acetylputrescine (R01154, EC 2.3.1.57). Catalysed by diamine N-acetyltransferase: BpOF4_18200.
  Putrescine <=> 4-Aminobutyraldehyde. Putrescine + Pyruvate <=> 4-Aminobutyraldehyde + L-Alanine (R08714, EC 2.6.1.113). Catalysed by putrescine---pyruvate transaminase: BpOF4_16245.
  5-Hydroxy-N-formylkynurenine <=> 5-Hydroxykynurenine. 5-Hydroxy-N-formylkynurenine + H2O <=> 5-Hydroxykynurenine + Formate (R04911, EC 3.5.1.9). Catalysed by arylformamidase: kynB.
  L-Noradrenaline <=> 3,4-Dihydroxymandelaldehyde. L-Noradrenaline + H2O + Oxygen <=> 3,4-Dihydroxymandelaldehyde + Ammonia + Hydrogen peroxide (R02532, EC 1.4.3.4). Catalysed by monoamine oxidase: BpOF4_04265.
  3,4-Dihydroxymandelaldehyde <=> L-Adrenaline. L-Adrenaline + H2O + Oxygen <=> 3,4-Dihydroxymandelaldehyde + Methylamine + Hydrogen peroxide (R02919, EC 1.4.3.4). Catalysed by monoamine oxidase: BpOF4_04265.
  L-Metanephrine <=> 3-Methoxy-4-hydroxyphenylglycolaldehyde. L-Metanephrine + H2O + Oxygen <=> 3-Methoxy-4-hydroxyphenylglycolaldehyde + Hydrogen peroxide + Methylamine (R04894, EC 1.4.3.4). Catalysed by monoamine oxidase: BpOF4_04265.
  3,4-Dihydroxymandelaldehyde <=> 3,4-Dihydroxyphenylethyleneglycol. 3,4-Dihydroxyphenylethyleneglycol + NAD+ <=> 3,4-Dihydroxymandelaldehyde + NADH + H+ (R04880, EC 1.1.1.1). Catalysed by S-(hydroxymethyl)glutathione dehydrogenase / alcohol dehydrogenase: bfaD, adhB.
  L-Normetanephrine <=> 3-Methoxy-4-hydroxyphenylglycolaldehyde. L-Normetanephrine + H2O + Oxygen <=> 3-Methoxy-4-hydroxyphenylglycolaldehyde + Ammonia + Hydrogen peroxide (R04893, EC 1.4.3.4). Catalysed by monoamine oxidase: BpOF4_04265.
  L-Glutamate 5-semialdehyde <=> L-Glutamate. L-Glutamate 5-semialdehyde + NAD+ + H2O <=> L-Glutamate + NADH + H+ (R00245, EC 1.2.1.88). Catalysed by 1-pyrroline-5-carboxylate dehydrogenase: rocA.
  3'-Phosphoadenylyl sulfate <=> Adenylyl sulfate. 3'-Phosphoadenylyl sulfate + H2O <=> Adenylyl sulfate + Orthophosphate (R00508, EC 3.1.3.7). Catalysed by bifunctional oligoribonuclease and PAP phosphatase NrnA: BpOF4_03430.
  Raffinose <=> Melibiose. Raffinose + H2O <=> Melibiose + D-Fructose (R02410, EC 3.2.1.26). Catalysed by beta-fructofuranosidase: sacA.
  Stachyose <=> D-Gal alpha 1->6D-Gal alpha 1->6D-Glucose. Stachyose + H2O <=> D-Gal alpha 1->6D-Gal alpha 1->6D-Glucose + D-Fructose (R03635, EC 3.2.1.26). Catalysed by beta-fructofuranosidase: sacA.
  sn-Glycerol 3-phosphate <=> Glycerone phosphate. sn-Glycerol 3-phosphate + NAD+ <=> Glycerone phosphate + NADH + H+ (R00842, EC 1.1.1.94). Catalysed by glycerol-3-phosphate dehydrogenase (NAD(P)+): gpsA (BpOF4_15365).
  sn-Glycerol 3-phosphate <=> Glycerone phosphate. sn-Glycerol 3-phosphate + NADP+ <=> Glycerone phosphate + NADPH + H+ (R00844, EC 1.1.1.94). Catalysed by glycerol-3-phosphate dehydrogenase (NAD(P)+): gpsA.
  sn-Glycerol 3-phosphate <=> Glycerol. ATP + Glycerol <=> ADP + sn-Glycerol 3-phosphate (R00847, EC 2.7.1.30). Catalysed by glycerol kinase: glpK (BpOF4_10320).
  sn-Glycerol 3-phosphate <=> Glycerone phosphate. sn-Glycerol 3-phosphate + FAD <=> Glycerone phosphate + FADH2 (R00848, EC 1.1.5.3). Catalysed by glycerol-3-phosphate dehydrogenase: glpD (BpOF4_05200), glpD (BpOF4_11200).
  sn-Glycerol 3-phosphate <=> 1-Acyl-sn-glycerol 3-phosphate. Acyl phosphate + sn-Glycerol 3-phosphate <=> 1-Acyl-sn-glycerol 3-phosphate + Orthophosphate (R12241, EC 2.3.1.275). Catalysed by acyl phosphate:glycerol-3-phosphate acyltransferase: BpOF4_15360.
  1,2-Diacyl-sn-glycerol <=> Phosphatidate. ATP + 1,2-Diacyl-sn-glycerol <=> ADP + Phosphatidate (R02240, EC 2.7.1.107). Catalysed by diacylglycerol kinase (ATP): BpOF4_09910.
  1,2-Diacyl-sn-glycerol <=> 3-D-Glucosyl-1,2-diacylglycerol. UDP-glucose + 1,2-Diacyl-sn-glycerol <=> UDP + 3-D-Glucosyl-1,2-diacylglycerol (R02689, EC 2.4.1.315). Catalysed by processive 1,2-diacylglycerol beta-glucosyltransferase: ugtP (BpOF4_01985).
  3-D-Glucosyl-1,2-diacylglycerol <=> Diglucosyldiacylglycerol. 3-D-Glucosyl-1,2-diacylglycerol + UDP-glucose <=> Diglucosyldiacylglycerol + UDP (R04377, EC 2.4.1.315). Catalysed by processive 1,2-diacylglycerol beta-glucosyltransferase: ugtP.
  N-Acetyl-D-glucosamine 6-phosphate <=> D-Glucosamine 6-phosphate. N-Acetyl-D-glucosamine 6-phosphate + H2O <=> D-Glucosamine 6-phosphate + Acetate (R02059, EC 3.5.1.25). Catalysed by N-acetylglucosamine-6-phosphate deacetylase: BpOF4_18365.
  N-Acetyl-D-glucosamine 6-phosphate <=> N-Acetylmuramic acid 6-phosphate. (R)-Lactate + N-Acetyl-D-glucosamine 6-phosphate <=> N-Acetylmuramic acid 6-phosphate + H2O (R08555, EC 4.2.1.126). Catalysed by N-acetylmuramic acid 6-phosphate etherase: murQ (BpOF4_17920).
  3-(Methylthio)propanoate <=> 1,2-Dihydroxy-5-(methylthio)pent-1-en-3-one. 1,2-Dihydroxy-5-(methylthio)pent-1-en-3-one + Oxygen <=> 3-(Methylthio)propanoate + Formate + CO (R07363, EC 1.13.11.53). Catalysed by 1,2-dihydroxy-3-keto-5-methylthiopentene dioxygenase: BpOF4_14690.
  CDP-diacylglycerol <=> Phosphatidylglycerophosphate. CDP-diacylglycerol + sn-Glycerol 3-phosphate <=> CMP + Phosphatidylglycerophosphate (R01801, EC 2.7.8.5). Catalysed by CDP-diacylglycerol---glycerol-3-phosphate 3-phosphatidyltransferase: pgsA (BpOF4_19595).
  Cardiolipin <=> Phosphatidylglycerol. 2 Phosphatidylglycerol <=> Cardiolipin + Glycerol (R07390, EC 2.7.8.-). Catalysed by cardiolipin synthase A/B: clsA (BpOF4_01900), clsB (BpOF4_07070).
  D-Glucose 6-phosphate <=> D-Glucose. ATP + D-Glucose <=> ADP + D-Glucose 6-phosphate (R00299, EC 2.7.1.2). Catalysed by glucokinase: glcK.
  D-Glucose 6-phosphate <=> D-Fructose 6-phosphate (R00771, EC 5.3.1.9). Catalysed by glucose-6-phosphate isomerase: pgi.
  D-Ornithine <=> 5-Amino-2-oxopentanoic acid. D-Ornithine + 2-Oxo acid <=> 5-Amino-2-oxopentanoic acid + D-Amino acid (R02459, EC 2.6.1.21). Catalysed by D-alanine transaminase: dat.
  Glutathione <=> Cys-Gly. Glutathione + H2O <=> Cys-Gly + L-Glutamate (R00494, EC 3.4.19.13). Catalysed by gamma-glutamyltranspeptidase / glutathione hydrolase: capD2 (BpOF4_06640), ggtA (BpOF4_10555).
  Cys-Gly <=> Glycine + L-Cysteine. Cys-Gly + H2O <=> L-Cysteine + Glycine (R00899, EC 3.4.11.1). Catalysed by leucyl aminopeptidase: BpOF4_04760.
